A KEGG organism pathway
Organism: Tamlana sp. s12 (Prokaryotes > Bacteria > Bacteroidota > Tamlana)
Derived from the reference map by orthology, which does not show that the pathway is active here.

## Reaction sequence 1
(1) D-Ribulose 5-phosphate => D-Arabinose 5-phosphate. D-Arabinose 5-phosphate <=> D-Ribulose 5-phosphate (R01530, EC 5.3.1.13). Catalysed by arabinose-5-phosphate isomerase: JJL45_08375.
(2) D-Arabinose 5-phosphate => 3-Deoxy-D-manno-octulosonate 8-phosphate. 3-Deoxy-D-manno-octulosonate 8-phosphate + Orthophosphate <=> Phosphoenolpyruvate + D-Arabinose 5-phosphate + H2O (R03254, EC 2.5.1.55). Catalysed by 2-dehydro-3-deoxyphosphooctonate aldolase (KDO 8-P synthase): kdsA (JJL45_07200).
(3) 3-Deoxy-D-manno-octulosonate 8-phosphate => 3-Deoxy-D-manno-octulosonate. 3-Deoxy-D-manno-octulosonate 8-phosphate + H2O <=> 3-Deoxy-D-manno-octulosonate + Orthophosphate (R03350, EC 3.1.3.45). Catalysed by 3-deoxy-D-manno-octulosonate 8-phosphate phosphatase (KDO 8-P phosphatase): JJL45_09350.
(4) 3-Deoxy-D-manno-octulosonate => CMP-3-deoxy-D-manno-octulosonate. CTP + 3-Deoxy-D-manno-octulosonate <=> Diphosphate + CMP-3-deoxy-D-manno-octulosonate (R03351, EC 2.7.7.38). Catalysed by 3-deoxy-manno-octulosonate cytidylyltransferase (CMP-KDO synthetase): kdsB (JJL45_11245).

## Reaction sequence 2
(1) D-Glucose 1-phosphate => dTDP-glucose. dTTP + D-Glucose 1-phosphate <=> Diphosphate + dTDP-glucose (R02328, EC 2.7.7.24). Catalysed by glucose-1-phosphate thymidylyltransferase: rfbA (JJL45_03295), JJL45_03510.
(2) dTDP-glucose => dTDP-4-oxo-6-deoxy-D-glucose. dTDP-glucose <=> dTDP-4-oxo-6-deoxy-D-glucose + H2O (R06513, EC 4.2.1.46). Catalysed by dTDP-glucose 4,6-dehydratase: rfbB (JJL45_03290).
(3) dTDP-4-oxo-6-deoxy-D-glucose <=> dTDP-4-dehydro-beta-L-rhamnose (R06514, EC 5.1.3.13). Catalysed by dTDP-4-dehydrorhamnose 3,5-epimerase: rfbC (JJL45_03300).
(4) dTDP-4-dehydro-beta-L-rhamnose => dTDP-L-rhamnose. dTDP-L-rhamnose + NADP+ <=> dTDP-4-dehydro-beta-L-rhamnose + NADPH + H+ (R02777, EC 1.1.1.133). Catalysed by dTDP-4-dehydrorhamnose reductase: rfbD (JJL45_03305).

## Reaction sequence 3
(1) UDP-N-acetyl-alpha-D-glucosamine => UDP-N-acetyl-2-amino-2-deoxy-D-glucuronate. UDP-N-acetyl-alpha-D-glucosamine + 2 NAD+ + H2O <=> UDP-N-acetyl-2-amino-2-deoxy-D-glucuronate + 2 NADH + 2 H+ (R00421, EC 1.1.1.136). Catalysed by UDP-N-acetyl-D-glucosamine/UDP-N-acetyl-D-galactosamine dehydrogenase: JJL45_10650.
(2) UDP-N-acetyl-2-amino-2-deoxy-D-glucuronate <=> UDP-N-acetyl-D-galactosaminuronic acid (R08706, EC 5.1.3.45). Catalysed by UDP-N-acetylglucosamine/UDP-N-acetyl-alpha-D-glucosaminouronate 4-epimerase: JJL45_10660.
(3) From the substrate of step 1: UDP-N-acetyl-alpha-D-glucosamine <=> UDP-N-acetyl-D-galactosamine (R00418, EC 5.1.3.7). Catalysed by UDP-N-acetylglucosamine/UDP-N-acetyl-alpha-D-glucosaminouronate 4-epimerase: JJL45_10660.
(4) UDP-N-acetyl-D-galactosamine => UDP-N-acetyl-D-galactosaminuronic acid. UDP-N-acetyl-D-galactosamine + 2 NAD+ + H2O <=> UDP-N-acetyl-D-galactosaminuronic acid + 2 NADH + 2 H+ (R06894, EC 1.1.1.-). Catalysed by UDP-N-acetyl-D-glucosamine/UDP-N-acetyl-D-galactosamine dehydrogenase: JJL45_10650.

## Reaction sequence 4
(1) D-Fructose 6-phosphate <=> D-Mannose 6-phosphate. D-Mannose 6-phosphate <=> D-Fructose 6-phosphate (R00772, EC 5.3.1.8). Catalysed by mannose-6-phosphate isomerase: JJL45_14035.
(2) D-Mannose 6-phosphate <=> D-Mannose 1-phosphate (R01818, EC 5.4.2.8). Catalysed by phosphomannomutase: glmM (JJL45_11395).
(3) D-Mannose 1-phosphate => GDP-mannose. GTP + D-Mannose 1-phosphate <=> Diphosphate + GDP-mannose (R00885, EC 2.7.7.13). Catalysed by mannose-1-phosphate guanylyltransferase: JJL45_05440.

## Reaction sequence 5
(1) alpha-D-Galactose => alpha-D-Galactose 1-phosphate. ATP + alpha-D-Galactose <=> ADP + alpha-D-Galactose 1-phosphate (R01092, EC 2.7.1.6). Catalysed by galactokinase: galK (JJL45_08840).
(2) alpha-D-Galactose 1-phosphate => UDP-alpha-D-galactose. UDP-glucose + alpha-D-Galactose 1-phosphate <=> D-Glucose 1-phosphate + UDP-alpha-D-galactose (R00955, EC 2.7.7.12). Catalysed by UDPglucose--hexose-1-phosphate uridylyltransferase: JJL45_08835.

## Reaction sequence 6
(1) GDP-mannose => GDP-4-dehydro-6-deoxy-D-mannose. GDP-mannose <=> GDP-4-dehydro-6-deoxy-D-mannose + H2O (R00888, EC 4.2.1.47). Catalysed by GDPmannose 4,6-dehydratase: gmd (JJL45_07070).
(2) GDP-4-dehydro-6-deoxy-D-mannose => GDP-L-fucose. GDP-L-fucose + NADP+ <=> GDP-4-dehydro-6-deoxy-D-mannose + NADPH + H+ (R05692, EC 1.1.1.271). Catalysed by GDP-L-fucose synthase: JJL45_07065.

## Reaction sequence 7
(1) UDP-glucose => UDP-glucuronate. UDP-glucose + H2O + 2 NAD+ <=> UDP-glucuronate + 2 NADH + 2 H+ (R00286, EC 1.1.1.22). Catalysed by UDPglucose 6-dehydrogenase: JJL45_07060, JJL45_10655.
(2) UDP-glucuronate <=> UDP-D-galacturonate (R01385, EC 5.1.3.6). Catalysed by UDP-glucuronate 4-epimerase: JJL45_07055, JJL45_10665.

## Reaction sequence 8 (genes listed for only part of it)
(1) D-Fructose 6-phosphate => D-Glucosamine 6-phosphate. L-Glutamine + D-Fructose 6-phosphate <=> L-Glutamate + D-Glucosamine 6-phosphate (R00768, EC 2.6.1.16). Catalysed by glutamine---fructose-6-phosphate transaminase (isomerizing): glmS (JJL45_01245).
(2) D-Glucosamine 6-phosphate => alpha-D-Glucosamine 1-phosphate. Reaction R02060. No gene is listed for this step.
(3) alpha-D-Glucosamine 1-phosphate => N-Acetyl-alpha-D-glucosamine 1-phosphate. Reaction R05332. No gene is listed for this step.
(4) N-Acetyl-alpha-D-glucosamine 1-phosphate => UDP-N-acetyl-alpha-D-glucosamine. Reaction R00416. No gene is listed for this step.
(5) UDP-N-acetyl-alpha-D-glucosamine => UDP-N-acetyl-3-(1-carboxyvinyl)-D-glucosamine. Phosphoenolpyruvate + UDP-N-acetyl-alpha-D-glucosamine <=> UDP-N-acetyl-3-(1-carboxyvinyl)-D-glucosamine + Orthophosphate (R00660, EC 2.5.1.7). Catalysed by UDP-N-acetylglucosamine 1-carboxyvinyltransferase: murA (JJL45_09280).
(6) UDP-N-acetyl-3-(1-carboxyvinyl)-D-glucosamine => UDP-N-acetylmuramate. UDP-N-acetylmuramate + NAD+ <=> UDP-N-acetyl-3-(1-carboxyvinyl)-D-glucosamine + NADH + H+ (R03191, EC 1.3.1.98). Catalysed by UDP-N-acetylmuramate dehydrogenase: murB (JJL45_06865). Alternatively: UDP-N-acetylmuramate + NADP+ <=> UDP-N-acetyl-3-(1-carboxyvinyl)-D-glucosamine + NADPH + H+ (R03192, EC 1.3.1.98). Catalysed by UDP-N-acetylmuramate dehydrogenase: murB.

## Reaction sequence 9 (genes listed for only part of it)
(1) UDP-N-acetyl-alpha-D-glucosamine => UDP-2-acetamido-2,6-dideoxy-beta-L-arabino-hexos-4-ulose. UDP-N-acetyl-alpha-D-glucosamine <=> UDP-2-acetamido-2,6-dideoxy-beta-L-arabino-hexos-4-ulose + H2O (R09697, EC 4.2.1.115). Catalysed by UDP-N-acetylglucosamine 4,6-dehydratase: pseB (JJL45_03310).
(2) UDP-2-acetamido-2,6-dideoxy-beta-L-arabino-hexos-4-ulose => UDP-4-amino-4,6-dideoxy-N-acetyl-beta-L-altrosamine. Reaction R09825. No gene is listed for this step.
(3) UDP-4-amino-4,6-dideoxy-N-acetyl-beta-L-altrosamine => UDP-2,4-bis(acetamido)-2,4,6-trideoxy-beta-L-altropyranose. Reaction R09842. No gene is listed for this step.
(4) UDP-2,4-bis(acetamido)-2,4,6-trideoxy-beta-L-altropyranose => 2,4-Bis(acetamido)-2,4,6-trideoxy-beta-L-altropyranose. Reaction R09834. No gene is listed for this step.
(5) 2,4-Bis(acetamido)-2,4,6-trideoxy-beta-L-altropyranose => Pseudaminic acid. 2,4-Bis(acetamido)-2,4,6-trideoxy-beta-L-altropyranose + Phosphoenolpyruvate + H2O <=> Pseudaminic acid + Orthophosphate (R09841, EC 2.5.1.97). Catalysed by pseudaminic acid synthase: pseI (JJL45_03330).
(6) Pseudaminic acid => CMP-pseudaminic acid. Pseudaminic acid + CTP <=> CMP-pseudaminic acid + Diphosphate (R09843, EC 2.7.7.81). Catalysed by pseudaminic acid cytidylyltransferase: pseF (JJL45_03320).

## Reaction sequence 10 (genes listed for only part of it)
(1) D-Glucose 1-phosphate => CDP-glucose. CTP + D-Glucose 1-phosphate <=> Diphosphate + CDP-glucose (R00956, EC 2.7.7.33). Catalysed by glucose-1-phosphate cytidylyltransferase: rfbF (JJL45_10590).
(2) CDP-glucose => CDP-4-dehydro-6-deoxy-D-glucose. CDP-glucose <=> CDP-4-dehydro-6-deoxy-D-glucose + H2O (R02426, EC 4.2.1.45). Catalysed by CDP-glucose 4,6-dehydratase: rfbG (JJL45_10585).
(3) CDP-4-dehydro-6-deoxy-D-glucose => CDP-4-dehydro-3,6-dideoxy-D-glucose. Reaction R03391 or R03392. No gene is listed for this step.
(4) CDP-4-dehydro-3,6-dideoxy-D-glucose => CDP-abequose. Reaction R08711. No gene is listed for this step.

## Further reactions
  UDP-2-acetamido-2-deoxy-alpha-D-ribo-hex-3-uluronate => UDP-2-acetamido-3-amino-2,3-dideoxy-alpha-D-glucuronate. UDP-2-acetamido-2-deoxy-alpha-D-ribo-hex-3-uluronate + L-Glutamate <=> UDP-2-acetamido-3-amino-2,3-dideoxy-alpha-D-glucuronate + 2-Oxoglutarate (R10141, EC 2.6.1.98). Catalysed by UDP-2-acetamido-2-deoxy-ribo-hexuluronate aminotransferase: JJL45_00470.
  1,6-Anhydro-N-acetyl-beta-muramate => N-Acetylmuramic acid 6-phosphate. ATP + 1,6-Anhydro-N-acetyl-beta-muramate + H2O <=> ADP + N-Acetylmuramic acid 6-phosphate (R12755, EC 2.7.1.170). Catalysed by anhydro-N-acetylmuramic acid kinase: JJL45_05040.
  alpha-D-Glucose 6-phosphate => D-Glucose 1-phosphate. D-Glucose 1-phosphate <=> alpha-D-Glucose 6-phosphate (R00959, EC 5.4.2.2). Catalysed by phosphoglucomutase: JJL45_07840.
  UDP-glucuronate => UDP-D-xylose. UDP-glucuronate <=> UDP-D-xylose + CO2 (R01384, EC 4.1.1.35). Catalysed by UDP-glucuronate decarboxylase: JJL45_07005.
  UDP-glucose <=> UDP-alpha-D-galactose (R00291, EC 5.1.3.2). Catalysed by UDP-glucose 4-epimerase: galE (JJL45_00465).
  D-Glucose 1-phosphate => ADP-glucose. ATP + D-Glucose 1-phosphate <=> Diphosphate + ADP-glucose (R00948, EC 2.7.7.27). Catalysed by glucose-1-phosphate adenylyltransferase: JJL45_03225.
  alpha-D-Glucose 6-phosphate <=> D-Fructose 6-phosphate (R13199, EC 5.3.1.9). Catalysed by glucose-6-phosphate isomerase: pgi (JJL45_01140).
  D-Fructose => D-Fructose 6-phosphate. ATP + D-Fructose <=> ADP + D-Fructose 6-phosphate (R00760, EC 2.7.1.4). Catalysed by fructokinase: JJL45_14330.

This pathway is Biosynthesis of nucleotide sugars - Tamlana sp. s12.
KEGG pathway tay01250
Class: Pathway map

## Modules complete in this genome
  CMP-KDO biosynthesis, ribulose-5P => CMP-KDO (M00063)
  UDP-Gal biosynthesis, Gal => UDP-Gal (M00554)
  dTDP-L-Rha biosynthesis, Glc-1P => dTDP-L-Rha (M00793)
  GDP-L-Fuc biosynthesis, GDP-Man => GDP-L-Fuc (M01016)
  UDP-GalNAcA biosynthesis, UDP-GlcNAc => UDP-GalNAcA (M01036)
  UDP-GlcA/GalA biosynthesis, UDP-Glc => UDP-GlcA => UDP-GalA (M00999)
  GDP-Man biosynthesis, Fru-6P => GDP-Man (M01000)
